fluoroacetate and fluorothreonine biosynthesis in an organism or community that the file does not name
Subsystem of 2775506928_genes (wtscott31/megasphaera-mjr8396c-gem), a genome-scale metabolic model of an organism or community that the file does not name. It holds 12 reactions and 5 genes.

1. Adenosine:phosphate alpha-D-ribosyltransferase, EC 2.4.2.1
   Phosphate + Adenosine <-> Adenine + Ribose 1-phosphate  (cytosol)
   Genes: 2776382873 or 2776383271

2. Deoxyadenosine:orthophosphate ribosyltransferase, EC 2.4.2.1
   Phosphate + Deoxyadenosine <-> Adenine + deoxyribose-1-phosphate  (cytosol)
   Genes: 2776382873 or 2776383271

3. Deoxyguanosine:orthophosphate ribosyltransferase, EC 2.4.2.2, 2.4.2.4
   Phosphate + Deoxyguanosine <-> Guanine + deoxyribose-1-phosphate  (cytosol)
   Genes: 2776381847 or 2776382873 or 2776383271

4. guanosine:phosphate alpha-D-ribosyltransferase, EC 2.4.2.1
   Phosphate + Guanosine <-> Ribose 1-phosphate + Guanine  (cytosol)
   Genes: 2776382873 or 2776383271

5. inosine:phosphate alpha-D-ribosyltransferase, EC 2.4.2.1
   Phosphate + Inosine <-> Ribose 1-phosphate + HYXN  (cytosol)
   Genes: 2776382873 or 2776383271

6. Deoxyinosine:orthophosphate ribosyltransferase, EC 2.4.2.2, 2.4.2.4
   Phosphate + Deoxyinosine <-> HYXN + deoxyribose-1-phosphate  (cytosol)
   Genes: 2776381847 or 2776382873 or 2776383271

7. deoxyuridine:orthophosphate 2-deoxy-D-ribosyltransferase, EC 2.4.2.2, 2.4.2.4
   Phosphate + Deoxyuridine <-> Uracil + deoxyribose-1-phosphate  (cytosol)
   Genes: 2776381847 or 2776382873 or 2776383271

8. purine-nucleoside:phosphate ribosyltransferase, EC 2.4.2.1
   Phosphate + Nebularine <-> Ribose 1-phosphate + Purine  (cytosol)
   Genes: 2776382873 or 2776383271

9. N-Ribosylnicotinamide:orthophosphate ribosyltransferase, EC 2.4.2.1
   Phosphate + N-Ribosylnicotinamide -> H+ + Ribose 1-phosphate + Nicotinamide  (cytosol)
   Genes: 2776382873 or 2776383271

10. Nicotinate D-ribonucleoside:orthophosphate ribosyltransferase, EC 2.4.2.1
   Phosphate + Nicotinate D-ribonucleoside -> H+ + Ribose 1-phosphate + Niacin  (cytosol)
   Genes: 2776382873 or 2776383271

11. Xanthosine:orthophosphate ribosyltransferase, EC 2.4.2.1
   Phosphate + Xanthosine -> Ribose 1-phosphate + XAN  (cytosol)
   Genes: 2776382873 or 2776383271

12. fluoroacetaldehyde:NAD+ oxidoreductase, EC 1.2.1.69
   H2O + NAD + Fluoroacetaldehyde <-> 2 H+ + NADH + HFA  (cytosol)
   Genes: 2776383028 or 2776383276